2'-deoxy-alpha-D-ribose 1-phosphate degradation in an organism or community that the file does not name
Subsystem of filtered-Reactions.tbl (DriesClose/Validation-PaRMMoSaHN), a genome-scale metabolic model of an organism or community that the file does not name. It holds 6 reactions and 9 genes.

1. D-Ribose 1,5-phosphomutase (rxn00778_c0), EC 5.4.2.7, 2.7.5.6
   Ribose 1-phosphate <-> ribose-5-phosphate  (cytosol)
   Genes: OCPOBL_01115 or OCPOBL_11070 or OCPOBL_15870 or OCPOBL_27330

2. butanal:NAD+ oxidoreductase (CoA-acylating) (rxn00869_c0), EC 1.2.1.57
   NAD + CoA + Butanal <-> H+ + NADH + Butyryl-CoA  (cytosol)
   Genes: OCPOBL_06535 or OCPOBL_08295 or OCPOBL_15640

3. 2-Deoxy-D-ribose 1-phosphate 1,5-phosphomutase (rxn01986_c0), EC 5.4.2.7, 2.7.5.6
   deoxyribose-1-phosphate <-> deoxyribose-5-phosphate  (cytosol)
   Genes: OCPOBL_01115 or OCPOBL_11070 or OCPOBL_15870

4. 2-deoxy-D-ribose-5-phosphate acetaldehyde-lyase (D-glyceraldehyde-3-phosphate-forming) (rxn00784_c0), EC 4.1.2.4
   deoxyribose-5-phosphate <-> Acetaldehyde + Glyceraldehyde3-phosphate  (cytosol)
   Genes: OCPOBL_01120 or OCPOBL_28630

5. acetaldehyde:NAD+ oxidoreductase (CoA-acetylating) (rxn00171_c0), EC 1.2.1.10
   NAD + CoA + Acetaldehyde <-> H+ + NADH + Acetyl-CoA  (cytosol)
   Genes: OCPOBL_06535 or OCPOBL_08295 or OCPOBL_15640

6. D-Ribose 1,5-phosphomutase (rxn15115_c0), EC 5.4.2.7, 2.7.5.6
   Ribose 1-phosphate <-> alpha-D-Ribose 5-phosphate  (cytosol)
   Genes: OCPOBL_01115 or OCPOBL_11070 or OCPOBL_15870 or OCPOBL_27330